AGORA 1.03 Lactobacillus sakei subsp. sakei 23K: Lysine metabolism
Organism: Lactobacillus sakei subsp. sakei 23K
4 reactions.

reaction | equation | compartment | EC | gene rule | PMID
dihydrodipicolinate synthase | L-Aspartate 4-semialdehyde + pyruvate => 2,3-Dihydrodipicolinate + 2 Water + proton | cytosol | - | - | -
dihydrodipicolinate reductase (NADPH) | 2,3-Dihydrodipicolinate + proton + Nicotinamide adenine dinucleotide phosphate - reduced => Nicotinamide adenine dinucleotide phosphate + 2,3,4,5-Tetrahydrodipicolinate | cytosol | 1.3.1.26 | - | -
2,3,4,5-Tetrahydrodipicolinate conversion to L-2-Amino-6-oxopimelate (spontaneous) | Water + proton + 2,3,4,5-Tetrahydrodipicolinate => L-2-Amino-6-oxopimelate | cytosol | - | - | -
L-2-Amino-6-oxopimelate conversion to 2,3,4,5-Tetrahydrodipicolinate (spontaneous) | L-2-Amino-6-oxopimelate => Water + proton + 2,3,4,5-Tetrahydrodipicolinate | cytosol | - | - | -